AGORA2 Escherichia coli 178900: Butanoate metabolism
Organism: Escherichia coli 178900
9 reactions and 10 genes.

1. (S)-3-Hydroxybutanoyl-coa[c] 3-epimerase (3HBCOAE), EC 5.1.2.3
   (S)-3-hydroxybutanoyl-CoA(4-) <-> (R)-3-hydroxybutanoyl-CoA(4-)  (cytosol)
   Genes: (EC178900_RS22870 or EC178900_RS14915) or (EC178900_RS14915 or EC178900_RS22870)

2. Acetyl-CoA:acetoacetyl-CoA transferase, reversible (ACACCTr), EC 2.8.3.8
   Acetoacetyl-CoA + Acetate <-> Acetoacetate + Acetyl-CoA  (cytosol)
   Genes: (EC178900_RS11220 or EC178900_RS14085) and (EC178900_RS14080 or EC178900_RS11220)

3. (R)-3-Hydroxybutanoate:NAD+ oxidoreductase (BDH), EC 1.1.1.30
   (R)-3-hydroxybutyrate + NAD+ <-> Acetoacetate + H+ + NADH  (cytosol)
   Genes: EC178900_RS16680

4. Acetyl-CoA:butyrate-CoA transferase, reversible (BUTCTr), EC 2.8.3.8
   Acetate + Butanoyl-CoA <-> Acetyl-CoA + Butyrate  (cytosol)
   Genes: (EC178900_RS14080 or EC178900_RS11220) and (EC178900_RS11220 or EC178900_RS14085)

5. glutaryl-CoA dehydrogenase (GLUTCOADH2), EC 1.3.8.6
   FAD + glutaryl-CoA(5-) + H+ -> crotonoyl-CoA(4-) + CO2 + FADH2  (cytosol)

6. acyl-CoA dehydrogenase (butanoyl-CoA) (ACOAD1), EC 1.3.8.1
   crotonoyl-CoA(4-) + H+ + NADH <-> Butanoyl-CoA + NAD+  (cytosol)
   Genes: EC178900_RS03575

7. malate decarboxylating oxidoreductase (decarboxylating) (MALDDH), EC 1.1.1.83
   D-Malate + NAD+ -> CO2 + NADH + Pyruvate  (cytosol)
   Genes: EC178900_RS11780 and EC178900_RS11780

8. succinate-semialdehyde dehydrogenase (NAD), reversible (SSALxr), EC 1.2.1.16, 1.2.1.24
   H2O + NAD+ + Succinic semialdehyde <-> 2 H+ + NADH + Succinate  (cytosol)
   Genes: EC178900_RS10225

9. succinate-semialdehyde dehydrogenase (NADP), reversible (SSALyr), EC 1.2.1.16
   H2O + NADP+ + Succinic semialdehyde <-> 2 H+ + NADPH + Succinate  (cytosol)
   Genes: EC178900_RS16290

Genes: EC178900_RS22870, EC178900_RS14915, EC178900_RS11220, EC178900_RS14085, EC178900_RS14080, EC178900_RS03575, EC178900_RS16680, EC178900_RS11780, EC178900_RS10225, EC178900_RS16290